One subsystem of AGORA2 Escherichia coli 199900 1, a genome-scale metabolic model of Escherichia coli 199900 1, version 2.01: 1163 reactions (part 5 of 6).

- H+ [periplasm] + Mn2+ [periplasm] => H+ [cytosol] + Mn2+ [cytosol]. manganese transport in via proton symport, periplasmatic, no gene assigned.
- D-Mannitol [extracellular space] <=> D-Mannitol [periplasm]. D-Mannitol diffusion extracellular to periplasm, no gene assigned.
- D-Mannitol [periplasm] + Phosphoenolpyruvate [cytosol] => D-Mannitol 1-phosphate [cytosol] + Pyruvate [cytosol]. mannitol transport via PEP:Pyr PTS, periplasmatic, no gene assigned.
- 3-(n-Morpholino)Propanesulfonic Acid [extracellular space] <=> 3-(n-Morpholino)Propanesulfonic Acid [periplasm]. 3-(n-Morpholino)Propanesulfonic Acid diffusion extracellular to periplasm, no gene assigned.
- ATP [cytosol] + H2O [cytosol] + 3-(n-Morpholino)Propanesulfonic Acid [periplasm] => ADP [cytosol] + H+ [cytosol] + 3-(n-Morpholino)Propanesulfonic Acid [cytosol] + phosphate [cytosol]. MOPS transport via ABC system, periplasmatic, no gene assigned.
- Menaquinone 7 [cytosol] => Menaquinone 7 [periplasm]. Menaquinone 7 secretion, periplasmatic, no gene assigned.
- Menaquinone 7 [extracellular space] <=> Menaquinone 7 [periplasm]. Menaquinone 7 diffusion extracellular to periplasm, no gene assigned.
- Morphine 3-Glucuronide [extracellular space] <=> Morphine 3-Glucuronide [periplasm]. Morphine 3-Glucuronide diffusion extracellular to periplasm, no gene assigned.
- H+ [periplasm] + Morphine 3-Glucuronide [periplasm] => H+ [cytosol] + Morphine 3-Glucuronide [cytosol]. Glucuronate transport in via proton symport Morphine 3-Glucuronide, periplasmatic, no gene assigned.
- Morphine 6-Glucuronide [extracellular space] <=> Morphine 6-Glucuronide [periplasm]. Morphine 6-Glucuronide diffusion extracellular to periplasm, no gene assigned.
- H+ [periplasm] + Morphine 6-Glucuronide [periplasm] => H+ [cytosol] + Morphine 6-Glucuronide [cytosol]. Glucuronate transport in via proton symport Morphine 6-Glucuronide, periplasmatic, no gene assigned.
- Morphine [cytosol] => Morphine [periplasm]. beta-glucuronidase reaction product export Morphine, periplasmatic, no gene assigned.
- Morphine [extracellular space] <=> Morphine [periplasm]. Morphine diffusion extracellular to periplasm, no gene assigned.
- methanesulfonate [extracellular space] <=> methanesulfonate [periplasm]. methanesulfonate diffusion extracellular to periplasm, no gene assigned.
- ATP [cytosol] + H2O [cytosol] + methanesulfonate [periplasm] => ADP [cytosol] + H+ [cytosol] + methanesulfonate [cytosol] + phosphate [cytosol]. methanesulfonate transport via ABC system (periplasm), periplasmatic, no gene assigned.
- 5-Methyltetrahydrofolate [cytosol] => 5-Methyltetrahydrofolate [periplasm]. Transport of Thf, Extracellular , periplasmatic, no gene assigned.
- Metronidazole Beta-D-Glucuronide [extracellular space] <=> Metronidazole Beta-D-Glucuronide [periplasm]. Metronidazole Beta-D-Glucuronide diffusion extracellular to periplasm, no gene assigned.
- H+ [periplasm] + Metronidazole Beta-D-Glucuronide [periplasm] => H+ [cytosol] + Metronidazole Beta-D-Glucuronide [cytosol]. Glucuronate transport in via proton symport Metronidazole Beta-D-Glucuronide, periplasmatic, no gene assigned.
- Metronidazole [cytosol] => Metronidazole [periplasm]. beta-glucuronidase reaction product export Metronidazole, periplasmatic, no gene assigned.
- Metronidazole [extracellular space] <=> Metronidazole [periplasm]. Metronidazole diffusion extracellular to periplasm, no gene assigned.
- Sodium [extracellular space] <=> Sodium [periplasm]. Sodium diffusion extracellular to periplasm, no gene assigned.
- H+ [cytosol] + Nicotinate [cytosol] <=> H+ [periplasm] + Nicotinate [periplasm]. Nicotinic acid transport by proton symport reversible, periplasmatic, no gene assigned.
- Nicotinate [extracellular space] <=> Nicotinate [periplasm]. Nicotinate diffusion extracellular to periplasm, no gene assigned.
- H+ [periplasm] + Sodium [cytosol] <=> H+ [cytosol] + Sodium [periplasm]. Sodium Proton Antiporter (H:Na Is 1:1), periplasmatic, no gene assigned.
- H+ [cytosol] + Nicotinamide [cytosol] <=> H+ [periplasm] + Nicotinamide [periplasm]. Nicotinamide transport by proton symport reversible, periplasmatic, no gene assigned.
- Nicotinamide [extracellular space] <=> Nicotinamide [periplasm]. Nicotinamide diffusion extracellular to periplasm, no gene assigned.
- Nitrosochloramphenicol [extracellular space] <=> Nitrosochloramphenicol [periplasm]. Nitrosochloramphenicol diffusion extracellular to periplasm, no gene assigned.
- Ammonium [periplasm] <=> Ammonium [cytosol]. Transport of Ammonium ion, periplasmatic, no gene assigned.
- Ammonium [extracellular space] <=> Ammonium [periplasm]. Ammonium diffusion extracellular to periplasm, no gene assigned.
- NMN [extracellular space] <=> NMN [periplasm]. NMN diffusion extracellular to periplasm, no gene assigned.
- NMN [periplasm] => NMN [cytosol]. NMN permease, periplasmatic, no gene assigned.
- Nitrite [extracellular space] <=> Nitrite [periplasm]. Nitrite diffusion extracellular to periplasm, no gene assigned.
- H+ [periplasm] + Nitrite [periplasm] => H+ [cytosol] + Nitrite [cytosol]. nitrite transport in via proton symport, irreversible, periplasmatic, no gene assigned.
- Nitrite [cytosol] + Nitrate [periplasm] => Nitrite [periplasm] + Nitrate [cytosol]. nitrate transport in via nitrite antiport, periplasmatic, no gene assigned.
- Nitrate [extracellular space] <=> Nitrate [periplasm]. Nitrate diffusion extracellular to periplasm, no gene assigned.
- ATP [cytosol] + H2O [cytosol] + Nitrate [periplasm] => ADP [cytosol] + H+ [cytosol] + Nitrate [cytosol] + phosphate [cytosol]. nitrate transport via ABC system, periplasmatic (EC 3.6.3.26), no gene assigned.
- H+ [periplasm] + Nitrate [periplasm] => H+ [cytosol] + Nitrate [cytosol]. nitrate transport in via proton symport, periplasmatic, no gene assigned.
- Nisoldipine (M5) Glucuronide [extracellular space] <=> Nisoldipine (M5) Glucuronide [periplasm]. Nisoldipine (M5) Glucuronide diffusion extracellular to periplasm, no gene assigned.
- H+ [periplasm] + Nisoldipine (M5) Glucuronide [periplasm] => H+ [cytosol] + Nisoldipine (M5) Glucuronide [cytosol]. Glucuronate transport in via proton symport Nisoldipine (M5) Glucuronide, periplasmatic, no gene assigned.
- Nisoldipine (M5) [cytosol] => Nisoldipine (M5) [periplasm]. beta-glucuronidase reaction product export Nisoldipine (M5), periplasmatic, no gene assigned.
- Nisoldipine (M5) [extracellular space] <=> Nisoldipine (M5) [periplasm]. Nisoldipine (M5) diffusion extracellular to periplasm, no gene assigned.
- Norverapamil Glucuronide [extracellular space] <=> Norverapamil Glucuronide [periplasm]. Norverapamil Glucuronide diffusion extracellular to periplasm, no gene assigned.
- H+ [periplasm] + Norverapamil Glucuronide [periplasm] => H+ [cytosol] + Norverapamil Glucuronide [cytosol]. Glucuronate transport in via proton symport Norverapamil Glucuronide, periplasmatic, no gene assigned.
- Norverapamil [extracellular space] <=> Norverapamil [periplasm]. Norverapamil diffusion extracellular to periplasm, no gene assigned.
- Nitrazepam, Benzalin, Neozepam [extracellular space] <=> Nitrazepam, Benzalin, Neozepam [periplasm]. Nitrazepam, Benzalin, Neozepam diffusion extracellular to periplasm, no gene assigned.
- N-Hydroxylated Phenacetin Glucuronide [extracellular space] <=> N-Hydroxylated Phenacetin Glucuronide [periplasm]. N-Hydroxylated Phenacetin Glucuronide diffusion extracellular to periplasm, no gene assigned.
- N-Hydroxylated Phenacetin Glucuronide [periplasm] + H+ [periplasm] => N-Hydroxylated Phenacetin Glucuronide [cytosol] + H+ [cytosol]. Glucuronate transport in via proton symport N-Hydroxylated Phenacetin Glucuronide, periplasmatic, no gene assigned.
- N-Hydroxylated Phenacetin [cytosol] => N-Hydroxylated Phenacetin [periplasm]. beta-glucuronidase reaction product export N-Hydroxylated Phenacetin, periplasmatic, no gene assigned.
- N-Hydroxylated Phenacetin [extracellular space] <=> N-Hydroxylated Phenacetin [periplasm]. N-Hydroxylated Phenacetin diffusion extracellular to periplasm, no gene assigned.
- O2 [periplasm] => O2 [cytosol]. O2 transport in via diffusion, periplasmatic, no gene assigned.
- O2 [extracellular space] <=> O2 [periplasm]. O2 diffusion extracellular to periplasm, no gene assigned.
- octadecanoate (n-C18:0) [extracellular space] <=> octadecanoate (n-C18:0) [periplasm]. octadecanoate (n-C18:0) diffusion extracellular to periplasm, no gene assigned.
- H+ [periplasm] + octadecanoate (n-C18:0) [periplasm] => H+ [cytosol] + octadecanoate (n-C18:0) [cytosol]. Octadecanoate transport via proton symport, periplasmatic, no gene assigned.
- O-Desmethylepigalantamine Glucuronide [extracellular space] <=> O-Desmethylepigalantamine Glucuronide [periplasm]. O-Desmethylepigalantamine Glucuronide diffusion extracellular to periplasm, no gene assigned.
- H+ [periplasm] + O-Desmethylepigalantamine Glucuronide [periplasm] => H+ [cytosol] + O-Desmethylepigalantamine Glucuronide [cytosol]. Glucuronate transport in via proton symport O-Desmethylepigalantamine Glucuronide, periplasmatic, no gene assigned.
- O-Desmethylepigalantamine [cytosol] => O-Desmethylepigalantamine [periplasm]. beta-glucuronidase reaction product export O-Desmethylepigalantamine, periplasmatic, no gene assigned.
- O-Desmethylepigalantamine [extracellular space] <=> O-Desmethylepigalantamine [periplasm]. O-Desmethylepigalantamine diffusion extracellular to periplasm, no gene assigned.
- O-Desmethylgalantamine Glucuronide [extracellular space] <=> O-Desmethylgalantamine Glucuronide [periplasm]. O-Desmethylgalantamine Glucuronide diffusion extracellular to periplasm, no gene assigned.
- H+ [periplasm] + O-Desmethylgalantamine Glucuronide [periplasm] => H+ [cytosol] + O-Desmethylgalantamine Glucuronide [cytosol]. Glucuronate transport in via proton symport O-Desmethylgalantamine Glucuronide, periplasmatic, no gene assigned.
- O-Desmethylgalantamine [cytosol] => O-Desmethylgalantamine [periplasm]. beta-glucuronidase reaction product export O-Desmethylgalantamine, periplasmatic, no gene assigned.
- O-Desmethylgalantamine [extracellular space] <=> O-Desmethylgalantamine [periplasm]. O-Desmethylgalantamine diffusion extracellular to periplasm, no gene assigned.
- Etravarine Monohydroxylated Glucuronide (M7) [extracellular space] <=> Etravarine Monohydroxylated Glucuronide (M7) [periplasm]. Etravarine Monohydroxylated Glucuronide (M7) diffusion extracellular to periplasm, no gene assigned.
- H+ [periplasm] + Etravarine Monohydroxylated Glucuronide (M7) [periplasm] => H+ [cytosol] + Etravarine Monohydroxylated Glucuronide (M7) [cytosol]. Glucuronate transport in via proton symport Etravarine Monohydroxylated Glucuronide (M7), periplasmatic, no gene assigned.
- Etravarine Monohydroxylated (M1, M2, M3) [cytosol] => Etravarine Monohydroxylated (M1, M2, M3) [periplasm]. beta-glucuronidase reaction product export Etravarine Monohydroxylated (M1  M2  M3), periplasmatic, no gene assigned.
- Etravarine Monohydroxylated (M1, M2, M3) [extracellular space] <=> Etravarine Monohydroxylated (M1, M2, M3) [periplasm]. Etravarine Monohydroxylated (M1, M2, M3) diffusion extracellular to periplasm, no gene assigned.
- Phenobarbital O-Glucuronide [extracellular space] <=> Phenobarbital O-Glucuronide [periplasm]. Phenobarbital O-Glucuronide diffusion extracellular to periplasm, no gene assigned.
- H+ [periplasm] + Phenobarbital O-Glucuronide [periplasm] => H+ [cytosol] + Phenobarbital O-Glucuronide [cytosol]. Glucuronate transport in via proton symport Phenobarbital O-Glucuronide, periplasmatic, no gene assigned.
- P-Hydroxyphenobarbital [cytosol] => P-Hydroxyphenobarbital [periplasm]. beta-glucuronidase reaction product export P-Hydroxyphenobarbital, periplasmatic, no gene assigned.
- P-Hydroxyphenobarbital [extracellular space] <=> P-Hydroxyphenobarbital [periplasm]. P-Hydroxyphenobarbital diffusion extracellular to periplasm, no gene assigned.
- oxalate(2-) [cytosol] => oxalate(2-) [periplasm]. Oxalate secretion by diffusion, periplasmatic, no gene assigned.
- oxalate(2-) [extracellular space] <=> oxalate(2-) [periplasm]. oxalate(2-) diffusion extracellular to periplasm, no gene assigned.
- phenylacetate [extracellular space] <=> phenylacetate [periplasm]. phenylacetate diffusion extracellular to periplasm, no gene assigned.
- H+ [periplasm] + phenylacetate [periplasm] <=> H+ [cytosol] + phenylacetate [cytosol]. phenylacetate transport in via proton symporter, periplasmatic, no gene assigned.
- Lead [extracellular space] <=> Lead [periplasm]. Lead diffusion extracellular to periplasm, no gene assigned.
- ATP [cytosol] + H2O [cytosol] + Lead [cytosol] => ADP [cytosol] + H+ [cytosol] + Lead [periplasm] + phosphate [cytosol]. Lead (Pb+2) ABC transporter, periplasmatic, no gene assigned.
- p-Cresol [extracellular space] <=> p-Cresol [periplasm]. p-Cresol diffusion extracellular to periplasm, no gene assigned.
- H+ [periplasm] + p-Cresol [periplasm] <=> H+ [cytosol] + p-Cresol [cytosol]. p-cresol transport via proton symport, periplasmatic, no gene assigned.
- Protoheme [extracellular space] <=> Protoheme [periplasm]. Protoheme diffusion extracellular to periplasm, no gene assigned.
- ATP [cytosol] + H2O [cytosol] + Protoheme [periplasm] => ADP [cytosol] + H+ [cytosol] + Protoheme [cytosol] + phosphate [cytosol]. Heme transport via ABC system, periplasmatic, no gene assigned.
- L-phenylalanine [extracellular space] <=> L-phenylalanine [periplasm]. L-phenylalanine diffusion extracellular to periplasm, no gene assigned.
- H+ [periplasm] + L-phenylalanine [periplasm] => H+ [cytosol] + L-phenylalanine [cytosol]. L-phenylalanine transport via proton symport, periplasmatic, no gene assigned.
- L-phenylalanine [periplasm] <=> L-phenylalanine [cytosol]. Transport of L-Phenylalanine  via Diffusion, periplasmatic, no gene assigned.
- 3-(3-Hydroxyphenyl)Propionate Glucuronide [extracellular space] <=> 3-(3-Hydroxyphenyl)Propionate Glucuronide [periplasm]. 3-(3-Hydroxyphenyl)Propionate Glucuronide diffusion extracellular to periplasm, no gene assigned.
- H+ [periplasm] + 3-(3-Hydroxyphenyl)Propionate Glucuronide [periplasm] => H+ [cytosol] + 3-(3-Hydroxyphenyl)Propionate Glucuronide [cytosol]. Glucuronate transport in via proton symport 3-(3-Hydroxyphenyl)Propionate Glucuronide, periplasmatic, no gene assigned.
- p-hydroxyphenylpropionic acid [cytosol] => p-hydroxyphenylpropionic acid [periplasm]. beta-glucuronidase reaction product export 3-(3-hydroxyphenyl)propionate, periplasmatic, no gene assigned.
- p-hydroxyphenylpropionic acid [extracellular space] <=> p-hydroxyphenylpropionic acid [periplasm]. p-hydroxyphenylpropionic acid diffusion extracellular to periplasm, no gene assigned.
- Phenacetin Glucuronide [extracellular space] <=> Phenacetin Glucuronide [periplasm]. Phenacetin Glucuronide diffusion extracellular to periplasm, no gene assigned.
- H+ [periplasm] + Phenacetin Glucuronide [periplasm] => H+ [cytosol] + Phenacetin Glucuronide [cytosol]. Glucuronate transport in via proton symport Phenacetin Glucuronide, periplasmatic, no gene assigned.
- Pimelate [extracellular space] <=> Pimelate [periplasm]. Pimelate diffusion extracellular to periplasm, no gene assigned.
- Pimelate [periplasm] <=> Pimelate [cytosol]. pimelate transport via diffusion, reversible, periplasmatic, no gene assigned.
- ATP [cytosol] + H2O [cytosol] + phosphate [periplasm] => ADP [cytosol] + H+ [cytosol] + 2 phosphate [cytosol]. phosphate transport via ABC system, periplasmatic, no gene assigned.
- H+ [periplasm] + phosphate [periplasm] => H+ [cytosol] + phosphate [cytosol]. PIt6b irreversible, periplasmatic, no gene assigned.
- 3 Sodium [periplasm] + phosphate [periplasm] => 3 Sodium [cytosol] + phosphate [cytosol]. PIt7ir, periplasmatic, no gene assigned.
- phosphate [extracellular space] <=> phosphate [periplasm]. hydrogenphosphate diffusion extracellular to periplasm, no gene assigned.
- (R)-Pantothenate [extracellular space] <=> (R)-Pantothenate [periplasm]. (R)-Pantothenate diffusion extracellular to periplasm, no gene assigned.
- Sodium [periplasm] + (R)-Pantothenate [periplasm] => Sodium [cytosol] + (R)-Pantothenate [cytosol]. Pantothenate sodium symporter, periplasmatic, no gene assigned.
- H+ [cytosol] + Propionate [cytosol] <=> H+ [periplasm] + Propionate [periplasm]. Propionate transport via proton symport reversible, periplasmatic, no gene assigned.
- Propionate [extracellular space] <=> Propionate [periplasm]. propionate diffusion extracellular to periplasm, no gene assigned.
- Diphosphate [cytosol] => Diphosphate [periplasm]. Diphosphate exporter, periplasmatic, no gene assigned.
- Diphosphate [extracellular space] <=> Diphosphate [periplasm]. Diphosphate diffusion extracellular to periplasm, no gene assigned.
- Phenylpropanoate [extracellular space] <=> Phenylpropanoate [periplasm]. Phenylpropanoate diffusion extracellular to periplasm, no gene assigned.
- H+ [periplasm] + Phenylpropanoate [periplasm] <=> H+ [cytosol] + Phenylpropanoate [cytosol]. 3-phenylpropionate transport via proton symport, reversible, periplasmatic, no gene assigned.
- Probenecid Acyl Beta-D-Glucuronide [extracellular space] <=> Probenecid Acyl Beta-D-Glucuronide [periplasm]. Probenecid Acyl Beta-D-Glucuronide diffusion extracellular to periplasm, no gene assigned.
- H+ [periplasm] + Probenecid Acyl Beta-D-Glucuronide [periplasm] => H+ [cytosol] + Probenecid Acyl Beta-D-Glucuronide [cytosol]. Glucuronate transport in via proton symport Probenecid Acyl Beta-D-Glucuronide, periplasmatic, no gene assigned.
- Probenecid [cytosol] => Probenecid [periplasm]. beta-glucuronidase reaction product export Probenecid, periplasmatic, no gene assigned.
- Probenecid [extracellular space] <=> Probenecid [periplasm]. Probenecid diffusion extracellular to periplasm, no gene assigned.
- Prontosil Glucuronide [extracellular space] <=> Prontosil Glucuronide [periplasm]. Prontosil Glucuronide diffusion extracellular to periplasm, no gene assigned.
- H+ [periplasm] + Prontosil Glucuronide [periplasm] => H+ [cytosol] + Prontosil Glucuronide [cytosol]. Glucuronate transport in via proton symport Prontosil Glucuronide, periplasmatic, no gene assigned.
- Prontosil [cytosol] => Prontosil [periplasm]. beta-glucuronidase reaction product export Prontosil, periplasmatic, no gene assigned.
- Prontosil [extracellular space] <=> Prontosil [periplasm]. Prontosil diffusion extracellular to periplasm, no gene assigned.
- Propranolol Glucuronide [extracellular space] <=> Propranolol Glucuronide [periplasm]. Propranolol Glucuronide diffusion extracellular to periplasm, no gene assigned.
- H+ [periplasm] + Propranolol Glucuronide [periplasm] => H+ [cytosol] + Propranolol Glucuronide [cytosol]. Glucuronate transport in via proton symport Propranolol Glucuronide, periplasmatic, no gene assigned.
- Propranolol [cytosol] => Propranolol [periplasm]. beta-glucuronidase reaction product export Propranolol, periplasmatic, no gene assigned.
- Propranolol [extracellular space] <=> Propranolol [periplasm]. Propranolol diffusion extracellular to periplasm, no gene assigned.
- L-proline [extracellular space] <=> L-proline [periplasm]. L-proline diffusion extracellular to periplasm, no gene assigned.
- L-proline [periplasm] <=> L-proline [cytosol]. Transport of Proline via Pat4, periplasmatic, no gene assigned.
- ATP [cytosol] + H2O [cytosol] + L-proline [periplasm] => ADP [cytosol] + H+ [cytosol] + phosphate [cytosol] + L-proline [cytosol]. L-proline transport via ABC system, periplasmatic, no gene assigned.
- H+ [periplasm] + L-proline [periplasm] => H+ [cytosol] + L-proline [cytosol]. L proline transport in via proton symport, periplasmatic, no gene assigned.
- Sodium [periplasm] + L-proline [periplasm] => Sodium [cytosol] + L-proline [cytosol]. Na+/Proline-L Symporter, periplasmatic, no gene assigned.
- Paroxetine Mii Glucuronide [extracellular space] <=> Paroxetine Mii Glucuronide [periplasm]. Paroxetine Mii Glucuronide diffusion extracellular to periplasm, no gene assigned.
- H+ [periplasm] + Paroxetine Mii Glucuronide [periplasm] => H+ [cytosol] + Paroxetine Mii Glucuronide [cytosol]. Glucuronate transport in via proton symport Paroxetine Mii Glucuronide, periplasmatic, no gene assigned.
- Paroxetine Mii [cytosol] => Paroxetine Mii [periplasm]. beta-glucuronidase reaction product export Paroxetine Mii, periplasmatic, no gene assigned.
- Paroxetine Mii [extracellular space] <=> Paroxetine Mii [periplasm]. Paroxetine Mii diffusion extracellular to periplasm, no gene assigned.
- Paroxetine Mi Glucuronide [extracellular space] <=> Paroxetine Mi Glucuronide [periplasm]. Paroxetine Mi Glucuronide diffusion extracellular to periplasm, no gene assigned.
- H+ [periplasm] + Paroxetine Mi Glucuronide [periplasm] => H+ [cytosol] + Paroxetine Mi Glucuronide [cytosol]. Glucuronate transport in via proton symport Paroxetine Mi Glucuronide, periplasmatic, no gene assigned.
- Paroxetine Mi [cytosol] => Paroxetine Mi [periplasm]. beta-glucuronidase reaction product export Paroxetine Mi, periplasmatic, no gene assigned.
- Paroxetine Mi [extracellular space] <=> Paroxetine Mi [periplasm]. Paroxetine Mi diffusion extracellular to periplasm, no gene assigned.
- pitavastatin-glucuronide [extracellular space] <=> pitavastatin-glucuronide [periplasm]. pitavastatin-glucuronide diffusion extracellular to periplasm, no gene assigned.
- H+ [periplasm] + pitavastatin-glucuronide [periplasm] => H+ [cytosol] + pitavastatin-glucuronide [cytosol]. Glucuronate transport in via proton symport pitavastatin-glucuronide, periplasmatic, no gene assigned.
- pitavastatin [cytosol] => pitavastatin [periplasm]. beta-glucuronidase reaction product export pitavastatin, periplasmatic, no gene assigned.
- pitavastatin [extracellular space] <=> pitavastatin [periplasm]. pitavastatin diffusion extracellular to periplasm, no gene assigned.
- pravastatin glucuronide [extracellular space] <=> pravastatin glucuronide [periplasm]. pravastatin glucuronide diffusion extracellular to periplasm, no gene assigned.
- H+ [periplasm] + pravastatin glucuronide [periplasm] => H+ [cytosol] + pravastatin glucuronide [cytosol]. Glucuronate transport in via proton symport pravastatin glucuronide, periplasmatic, no gene assigned.
- pravastatin [cytosol] => pravastatin [periplasm]. beta-glucuronidase reaction product export pravastatin, periplasmatic, no gene assigned.
- pravastatin [extracellular space] <=> pravastatin [periplasm]. pravastatin diffusion extracellular to periplasm, no gene assigned.
- Pyridoxamine [extracellular space] <=> Pyridoxamine [periplasm]. Pyridoxamine diffusion extracellular to periplasm, no gene assigned.
- ATP [cytosol] + H2O [cytosol] + Pyridoxamine [periplasm] => ADP [cytosol] + H+ [cytosol] + phosphate [cytosol] + Pyridoxamine [cytosol]. Pyridoxamine transport via ECF transporter, periplasmatic, no gene assigned.
- Pyridoxine [extracellular space] <=> Pyridoxine [periplasm]. Pyridoxine diffusion extracellular to periplasm, no gene assigned.
- ATP [cytosol] + H2O [cytosol] + Pyridoxine [periplasm] => ADP [cytosol] + H+ [cytosol] + phosphate [cytosol] + Pyridoxine [cytosol]. Pyridoxine transport via ECF transporter, periplasmatic, no gene assigned.
- Pyridoxal [extracellular space] <=> Pyridoxal [periplasm]. Pyridoxal diffusion extracellular to periplasm, no gene assigned.
- ATP [cytosol] + H2O [cytosol] + Pyridoxal [periplasm] => ADP [cytosol] + H+ [cytosol] + phosphate [cytosol] + Pyridoxal [cytosol]. Pyridoxal transport via ECF transporter, periplasmatic, no gene assigned.
- Lactam N-Glucuronide Of R406 [extracellular space] <=> Lactam N-Glucuronide Of R406 [periplasm]. Lactam N-Glucuronide Of R406 diffusion extracellular to periplasm, no gene assigned.
- H+ [periplasm] + Lactam N-Glucuronide Of R406 [periplasm] => H+ [cytosol] + Lactam N-Glucuronide Of R406 [cytosol]. Glucuronate transport in via proton symport Lactam N-Glucuronide Of R406, periplasmatic, no gene assigned.
- R406 [cytosol] => R406 [periplasm]. beta-glucuronidase reaction product export R406, periplasmatic, no gene assigned.
- R406 [extracellular space] <=> R406 [periplasm]. R406 diffusion extracellular to periplasm, no gene assigned.
- Glucuronide R529 [extracellular space] <=> Glucuronide R529 [periplasm]. Glucuronide R529 diffusion extracellular to periplasm, no gene assigned.
- H+ [periplasm] + Glucuronide R529 [periplasm] => H+ [cytosol] + Glucuronide R529 [cytosol]. Glucuronate transport in via proton symport Glucuronide R529, periplasmatic, no gene assigned.
- R529 [cytosol] => R529 [periplasm]. beta-glucuronidase reaction product export R529, periplasmatic, no gene assigned.
- R529 [extracellular space] <=> R529 [periplasm]. R529 diffusion extracellular to periplasm, no gene assigned.
- R788 (Fostamatinib) [extracellular space] <=> R788 (Fostamatinib) [periplasm]. R788 (Fostamatinib) diffusion extracellular to periplasm, no gene assigned.
- regorafenib-N-ß-glucuronide [extracellular space] <=> regorafenib-N-ß-glucuronide [periplasm]. regorafenib-N-?î?Ö-glucuronide diffusion extracellular to periplasm, no gene assigned.
- H+ [periplasm] + regorafenib-N-ß-glucuronide [periplasm] => H+ [cytosol] + regorafenib-N-ß-glucuronide [cytosol]. Glucuronate transport in via proton symport regorafenib-glucuronide, periplasmatic, no gene assigned.
- Regorafenib [cytosol] => Regorafenib [periplasm]. beta-glucuronidase reaction product export regorafenib, periplasmatic, no gene assigned.
- Regorafenib [extracellular space] <=> Regorafenib [periplasm]. Regorafenib diffusion extracellular to periplasm, no gene assigned.
- Repaglinide Acyl-Beta-D-Glucuronide [extracellular space] <=> Repaglinide Acyl-Beta-D-Glucuronide [periplasm]. Repaglinide Acyl-Beta-D-Glucuronide diffusion extracellular to periplasm, no gene assigned.
- H+ [periplasm] + Repaglinide Acyl-Beta-D-Glucuronide [periplasm] => H+ [cytosol] + Repaglinide Acyl-Beta-D-Glucuronide [cytosol]. Glucuronate transport in via proton symport Repaglinide Acyl-Beta-D-Glucuronide, periplasmatic, no gene assigned.
- Repaglinide [cytosol] => Repaglinide [periplasm]. beta-glucuronidase reaction product export Repaglinide, periplasmatic, no gene assigned.
- Repaglinide [extracellular space] <=> Repaglinide [periplasm]. Repaglinide diffusion extracellular to periplasm, no gene assigned.
- Riboflavin [extracellular space] <=> Riboflavin [periplasm]. Riboflavin diffusion extracellular to periplasm, no gene assigned.
- H+ [periplasm] + Riboflavin [periplasm] <=> H+ [cytosol] + Riboflavin [cytosol]. riboflavin transport in via proton symport reversible, periplasmatic, no gene assigned.
- D-ribose [extracellular space] <=> D-ribose [periplasm]. D-ribose diffusion extracellular to periplasm, no gene assigned.
- ATP [cytosol] + H2O [cytosol] + D-ribose [periplasm] => ADP [cytosol] + H+ [cytosol] + phosphate [cytosol] + D-ribose [cytosol]. D-ribose transport via ABC system, periplasmatic (EC 3.6.3.17), no gene assigned.
- ATP [cytosol] + H2O [cytosol] + D-ribose [cytosol] => ADP [cytosol] + H+ [cytosol] + phosphate [cytosol] + D-ribose [periplasm]. D-ribose transport out via ABC system, periplasmatic, no gene assigned.
- L-Rhamnose [extracellular space] <=> L-Rhamnose [periplasm]. L-Rhamnose diffusion extracellular to periplasm, no gene assigned.
- H+ [periplasm] + L-Rhamnose [periplasm] <=> H+ [cytosol] + L-Rhamnose [cytosol]. L-rhamnose transport via proton symport, periplasmatic, no gene assigned.
- SKF 104557 Carbamyl Glucuronide [extracellular space] <=> SKF 104557 Carbamyl Glucuronide [periplasm]. SKF 104557 Carbamyl Glucuronide diffusion extracellular to periplasm, no gene assigned.
- H+ [periplasm] + SKF 104557 Carbamyl Glucuronide [periplasm] => H+ [cytosol] + SKF 104557 Carbamyl Glucuronide [cytosol]. Glucuronate transport in via proton symport SKF 104557 Carbamyl Glucuronide, periplasmatic, no gene assigned.
- SKF 104557 (N-Despropyl Ropinirole) [cytosol] => SKF 104557 (N-Despropyl Ropinirole) [periplasm]. beta-glucuronidase reaction product export SKF 104557  (N-Despropyl Ropinirole), periplasmatic, no gene assigned.
- SKF 104557 (N-Despropyl Ropinirole) [extracellular space] <=> SKF 104557 (N-Despropyl Ropinirole) [periplasm]. SKF 104557  (N-Despropyl Ropinirole) diffusion extracellular to periplasm, no gene assigned.
- SKF 96990 Glucuronide [extracellular space] <=> SKF 96990 Glucuronide [periplasm]. SKF 96990 Glucuronide diffusion extracellular to periplasm, no gene assigned.
- H+ [periplasm] + SKF 96990 Glucuronide [periplasm] => H+ [cytosol] + SKF 96990 Glucuronide [cytosol]. Glucuronate transport in via proton symport SKF 96990 Glucuronide, periplasmatic, no gene assigned.
- SKF 96990 [cytosol] => SKF 96990 [periplasm]. beta-glucuronidase reaction product export SKF 96990, periplasmatic, no gene assigned.
- SKF 96990 [extracellular space] <=> SKF 96990 [periplasm]. SKF 96990 diffusion extracellular to periplasm, no gene assigned.
- SKF 89124 Glucuronide [extracellular space] <=> SKF 89124 Glucuronide [periplasm]. SKF 89124 Glucuronide diffusion extracellular to periplasm, no gene assigned.
- H+ [periplasm] + SKF 89124 Glucuronide [periplasm] => H+ [cytosol] + SKF 89124 Glucuronide [cytosol]. Glucuronate transport in via proton symport SKF 89124 Glucuronide, periplasmatic, no gene assigned.
- Hydroxy Ropinirole [cytosol] => Hydroxy Ropinirole [periplasm]. beta-glucuronidase reaction product export Hydroxy Ropinirole, periplasmatic, no gene assigned.
- Hydroxy Ropinirole [extracellular space] <=> Hydroxy Ropinirole [periplasm]. Hydroxy Ropinirole diffusion extracellular to periplasm, no gene assigned.
- rosuvastatin-glucuronide [extracellular space] <=> rosuvastatin-glucuronide [periplasm]. rosuvastatin-glucuronide diffusion extracellular to periplasm, no gene assigned.
- H+ [periplasm] + rosuvastatin-glucuronide [periplasm] => H+ [cytosol] + rosuvastatin-glucuronide [cytosol]. Glucuronate transport in via proton symport rosuvastatin-glucuronide, periplasmatic, no gene assigned.
- rosuvastatin [cytosol] => rosuvastatin [periplasm]. beta-glucuronidase reaction product export rosuvastatin, periplasmatic, no gene assigned.
- rosuvastatin [extracellular space] <=> rosuvastatin [periplasm]. rosuvastatin diffusion extracellular to periplasm, no gene assigned.
- R-6-Hydroxywarfarin Glucuronate [extracellular space] <=> R-6-Hydroxywarfarin Glucuronate [periplasm]. R-6-Hydroxywarfarin Glucuronate diffusion extracellular to periplasm, no gene assigned.
- R-6-Hydroxywarfarin Glucuronate [periplasm] + H+ [periplasm] => R-6-Hydroxywarfarin Glucuronate [cytosol] + H+ [cytosol]. Glucuronate transport in via proton symport R-6-Hydroxywarfarin Glucuronate, periplasmatic, no gene assigned.
- R-6-Hydroxywarfarin [cytosol] => R-6-Hydroxywarfarin [periplasm]. beta-glucuronidase reaction product export R-6-Hydroxywarfarin, periplasmatic, no gene assigned.
- R-6-Hydroxywarfarin [extracellular space] <=> R-6-Hydroxywarfarin [periplasm]. R-6-Hydroxywarfarin diffusion extracellular to periplasm, no gene assigned.
- R-7-Hydroxy Warfarin Glucuronate [extracellular space] <=> R-7-Hydroxy Warfarin Glucuronate [periplasm]. R-7-Hydroxy Warfarin Glucuronate diffusion extracellular to periplasm, no gene assigned.
- R-7-Hydroxy Warfarin Glucuronate [periplasm] + H+ [periplasm] => R-7-Hydroxy Warfarin Glucuronate [cytosol] + H+ [cytosol]. Glucuronate transport in via proton symport R-7-Hydroxy Warfarin Glucuronate, periplasmatic, no gene assigned.
- R-7-Hydroxywarfarin [cytosol] => R-7-Hydroxywarfarin [periplasm]. beta-glucuronidase reaction product export R-7-Hydroxywarfarin, periplasmatic, no gene assigned.
- R-7-Hydroxywarfarin [extracellular space] <=> R-7-Hydroxywarfarin [periplasm]. R-7-Hydroxywarfarin diffusion extracellular to periplasm, no gene assigned.
- R-8-Hydroxywarfarin Glucuronate [extracellular space] <=> R-8-Hydroxywarfarin Glucuronate [periplasm]. R-8-Hydroxywarfarin Glucuronate diffusion extracellular to periplasm, no gene assigned.
- R-8-Hydroxywarfarin Glucuronate [periplasm] + H+ [periplasm] => R-8-Hydroxywarfarin Glucuronate [cytosol] + H+ [cytosol]. Glucuronate transport in via proton symport R-8-Hydroxywarfarin Glucuronate, periplasmatic, no gene assigned.
- R-8-Hydroxywarfarin [cytosol] => R-8-Hydroxywarfarin [periplasm]. beta-glucuronidase reaction product export R-8-Hydroxywarfarin, periplasmatic, no gene assigned.
- R-8-Hydroxywarfarin [extracellular space] <=> R-8-Hydroxywarfarin [periplasm]. R-8-Hydroxywarfarin diffusion extracellular to periplasm, no gene assigned.
- Salicin [extracellular space] <=> Salicin [periplasm]. Salicin diffusion extracellular to periplasm, no gene assigned.
- Phosphoenolpyruvate [cytosol] + Salicin [periplasm] => Pyruvate [cytosol] + Salicin 6-phosphate [cytosol]. salicin transport via PEP:Pyr PTS, periplasmatic, no gene assigned.
- D-glucitol [extracellular space] <=> D-glucitol [periplasm]. D-glucitol diffusion extracellular to periplasm, no gene assigned.
- Phosphoenolpyruvate [cytosol] + D-glucitol [periplasm] => Pyruvate [cytosol] + D-Sorbitol 6-phosphate [cytosol]. D sorbitol transport via PEPPyr PTS, periplasmatic, no gene assigned.
- Sb-611855 (Intermediate Of M3) [cytosol] => Sb-611855 (Intermediate Of M3) [periplasm]. beta-glucuronidase reaction product export Sb-611855 (Intermediate Of M3), periplasmatic, no gene assigned.
- Sb-611855 (Intermediate Of M3) [extracellular space] <=> Sb-611855 (Intermediate Of M3) [periplasm]. Sb-611855 (Intermediate Of M3) diffusion extracellular to periplasm, no gene assigned.
- Sb_Y (Intermediate Of M4) [cytosol] => Sb_Y (Intermediate Of M4) [periplasm]. beta-glucuronidase reaction product export Sb_Y (Intermediate Of M4), periplasmatic, no gene assigned.
- Sb_Y (Intermediate Of M4) [extracellular space] <=> Sb_Y (Intermediate Of M4) [periplasm]. Sb_Y (Intermediate Of M4) diffusion extracellular to periplasm, no gene assigned.
- SCH 488128 [extracellular space] <=> SCH 488128 [periplasm]. SCH 488128 diffusion extracellular to periplasm, no gene assigned.
- H+ [periplasm] + SCH 488128 [periplasm] => H+ [cytosol] + SCH 488128 [cytosol]. Glucuronate transport in via proton symport SCH 488128, periplasmatic, no gene assigned.
- SCH 57871 Glucuronide [extracellular space] <=> SCH 57871 Glucuronide [periplasm]. SCH 57871 Glucuronide diffusion extracellular to periplasm, no gene assigned.

Subsystem: Transport, periplasmatic